E. coli iJR904 (bioasp/meneco-pp), a genome-scale metabolic model of an organism or community that the file does not name: subsystems with one or two reactions
The model file names no subsystems; reactions are grouped by the subsystem or pathway that their identifiers have in BiGG, VMH, KEGG or MetaCyc, so a group may be only a fragment of its pathway.

Methionine and cysteine metabolism
- S-Adenosyl-L-homocysteine + H2O <=> hcys-L + Adenosine in the cytosol. AHC, no gene assigned.

Nitrogen metabolism
- Allantoin + H2O => H+ + Allantoate in the cytosol. Allantoinase (EC 3.5.2.5), no gene assigned.

Purine metabolism
- Allantoin [extraorganism] + H+ [extraorganism] <=> H+ [cytosol] + Allantoin [cytosol]. Allantoin transport in via proton symport, no gene assigned.

ARG transport
- arg-L [extraorganism] + Ornithine [cytosol] <=> Ornithine [extraorganism] + arg-L [cytosol]. Arginine/ornithine antiporter, no gene assigned.

ATP-driven transport
- arg-L [extraorganism] + ATP C10H12N5O13P3 [cytosol] + H2O [cytosol] => ADP C10H12N5O10P2 [cytosol] + H+ [cytosol] + arg-L [cytosol] + Phosphate [cytosol]. L-arginine transport via ABC system (EC 3.6.3.21), no gene assigned.
- asn-L [extraorganism] + ATP C10H12N5O13P3 [cytosol] + H2O [cytosol] => ADP C10H12N5O10P2 [cytosol] + H+ [cytosol] + Phosphate [cytosol] + asn-L [cytosol]. L-asparagine transport via ABC system, no gene assigned.

Glycine, serine and threonine metabolism
- Betaine aldehyde + H2O + NAD+ => 2 H+ + Glycine betaine + NADH in the cytosol. Betaine-aldehyde dehydrogenase (EC 1.2.1.8), no gene assigned.

Sulfite metabolism
- Hydrogen cyanide + Thiosulfate => Sulfite + Thiocyanate + H+ in the cytosol. Cyanide sulfurtransferase (EC 2.8.1.1), no gene assigned.

Secondary transporters
- 2-Dehydro-3-deoxy-D-gluconate [extraorganism] + H+ [extraorganism] <=> H+ [cytosol] + 2-Dehydro-3-deoxy-D-gluconate [cytosol]. 2-dehydro-3-deoxy-D-gluconate transport via proton symport, reversible, no gene assigned.

Fatty Acid Metabolism
- ATP C10H12N5O13P3 + 7 CoA + 6 FAD + 6 H2O + 6 NAD+ + Tetradecanoate (n-C14:0) => 6 H+ + 6 FADH2 + Diphosphate + AMP C10H12N5O7P + 7 Acetyl-CoA + 6 NADH in the cytosol. Fatty acid oxidation (tetradecanoate), no gene assigned.
- ATP C10H12N5O13P3 + 9 CoA + 8 FAD + 8 H2O + 8 NAD+ + Octadecanoate (n-C18:0) => 8 H+ + 8 FADH2 + Diphosphate + AMP C10H12N5O7P + 9 Acetyl-CoA + 8 NADH in the cytosol. Fatty acid oxidation (octadecanoate), no gene assigned.

Heme synthesis
- L-Glutamate 1-semialdehyde => 5-Amino-4-oxopentanoate in the cytosol. G1SATi, no gene assigned.

Galactose metabolism
- D-Glucose 1-phosphate + H+ + UTP C9H11N2O15P3 <=> UDPglucose + Diphosphate in the cytosol. GALU, no gene assigned.

Glycine, serine, alanine, and threonine metabolism
- ser-L + 5,6,7,8-Tetrahydrofolate => 5,10-Methylenetetrahydrofolate + H2O + Glycine in the cytosol. GHMT2, no gene assigned.
- thr-L <=> Acetaldehyde + Glycine in the cytosol. THRAr, no gene assigned.

Glycerophospholipid metabolism
- Sn-Glycero-3-phosphoethanolamine + H2O => H+ + Glycerol 3-phosphate + Ethanolamine in the cytosol. Glycerophosphodiester phosphodiesterase (Glycerophosphoethanolamine) (EC 3.1.4.2, 3.1.4.46), no gene assigned.
- Sn-Glycero-3-phospho-1-inositol + H2O => H+ + Myo-Inositol + Glycerol 3-phosphate in the cytosol. Glycerophosphodiester phosphodiesterase (Glycerophosphoinositol) (EC 3.1.4.44), no gene assigned.

Butanoate metabolism
- CO2 + H2O <=> H+ + Bicarbonate in the cytosol. HCO3 equilibration reaction (EC 4.2.1.1), no gene assigned.

Energy Metabolism
- Hydrogen [cytosol] + 2 H+ [cytosol] + Menaquinone 8 [cytosol] => 2 H+ [extraorganism] + Menaquinol 8 [cytosol]. Hydrogenase (menaquinone8: 2 protons), no gene assigned.

Polyprenyl Metabolism
- 2-C-methyl-D-erythritol 2,4-cyclodiphosphate + H+ => H2O + 1-hydroxy-2-methyl-2-(E)-butenyl 4-diphosphate in the cytosol. 2C-methyl-D-erythritol 2,4 cyclodiphosphate dehydratase, no gene assigned.

Propanoate metabolism
- Cis-2-Methylaconitate + H2O => Methylisocitrate in the cytosol. MICITD, no gene assigned.

Oxidoreduction of electron transfer metabolites
- 4.5 H+ [cytosol] + NADH [cytosol] + Ubiquinone-8 [cytosol] => 3.5 H+ [extraorganism] + NAD+ [cytosol] + Ubiquinol-8 [cytosol]. NADH dehydrogenase (ubiquinone-8 & 3.5 protons) (EC 1.6.5.3), no gene assigned.

Vitamin B6 metabolism
- O2 + Pyridoxine 5'-phosphate <=> Hydrogen peroxide + Pyridoxal 5'-phosphate in the cytosol. PDX5PO, no gene assigned.

Peptidoglycan Metabolism
- Undecaprenyl-diphospho-N-acetylmuramoyl-(N-acetylglucosamine)-L-ala-D-glu-meso-2,6-diaminopimeloyl-D-ala-D-ala => H+ + Peptidoglycan subunit of Escherichia coli + Undecaprenyl diphosphate in the cytosol. Peptidoglycan subunit synthesis, no gene assigned.

Purine synthesis
- 5-amino-1-(5-phospho-D-ribosyl)imidazole-4-carboxylate + asp-L + ATP C10H12N5O13P3 <=> ADP C10H12N5O10P2 + H+ + Phosphate + (S)-2-[5-Amino-1-(5-phospho-D-ribosyl)imidazole-4-carboxamido]succinate in the cytosol. PRASCS, no gene assigned.

Fructose and mannose metabolism
- H+ [extraorganism] + L-Rhamnose [extraorganism] => H+ [cytosol] + L-Rhamnose [cytosol]. L-rhamnose transport via proton symport, no gene assigned.

PEP-dependent transporter
- Phosphoenolpyruvate [cytosol] + sbt-D [extraorganism] => D-Sorbitol 6-phosphate [cytosol] + Pyruvate [cytosol]. D-sorbitol transport via PEP:Pyr PTS, no gene assigned.

Selenoamino acid metabolism
- ATP C10H12N5O13P3 + H2O + Selenide => Selenophosphate + Phosphate + AMP C10H12N5O7P in the cytosol. Selenophosphate synthase (EC 2.7.9.3), no gene assigned.

Methionine Metabolism
- cys-L + O-Succinyl-L-homoserine => Succinate + H+ + cyst-L in the cytosol. O-succinylhomoserine lyase (L-cysteine) (EC 2.5.1.48), no gene assigned.

ROS Detoxification
- 2 H+ + 2 Superoxide anion => Hydrogen peroxide + O2 in the cytosol. Superoxide dismutase (EC 1.15.1.1), no gene assigned.

SUCC transport
- ATP C10H12N5O13P3 [cytosol] + H2O [cytosol] + Succinate [extraorganism] => ADP C10H12N5O10P2 [cytosol] + Succinate [cytosol] + H+ [cytosol] + Phosphate [cytosol]. Succinate transport via ABC system, no gene assigned.

Thiamine metabolism
- ATP C10H12N5O13P3 + Thiamin <=> ADP C10H12N5O10P2 + H+ + Thiamin monophosphate in the cytosol. TMKr, no gene assigned.